# De Novo Triacylglycerol Biosynthesis TG(22:0/i-24:0/i-19:0) (PW163375)

Organism: Bos taurus
Category: Metabolic
Propagated by homology from PW037724

## Reactions among these elements
1. Dihydroxyacetone phosphate + NADH => Glycerol 3-phosphate + NAD; catalyst: Glycerol-3-phosphate dehydrogenase [NAD(+)], cytoplasmic (GPD1)
2. Docosanoyl-CoA + Glycerol 3-phosphate => Coenzyme A + LysoPA(22:0/0:0); catalyst: Glycerol-3-phosphate acyltransferase (GNPAT)
3. LysoPA(22:0/0:0) + Isotetracosanoyl-CoA => Coenzyme A + PA(22:0/i-24:0); catalyst: 1-Acyl-sn-glycerol-3-phosphate acyltransferase (AGPAT1)
4. PA(22:0/i-24:0) + Water => DG(22:0/i-24:0/0:0) + Phosphate; catalyst: Phosphatidate phosphatase
5. DG(22:0/i-24:0/0:0) + Isononadecanoyl-CoA => TG(22:0/i-24:0/i-19:0) + Coenzyme A; catalyst: Diacylglycerol O-acyltransferase

## Proteins
Glycerol-3-phosphate dehydrogenase [NAD(+)], cytoplasmic (GPD1, Q5EA88)

## Metabolites
Coenzyme A; DG(22:0/i-24:0/0:0); Dihydroxyacetone phosphate; Docosanoyl-CoA; Glycerol 3-phosphate; Hydrogen Ion; Isononadecanoyl-CoA; Isotetracosanoyl-CoA; LysoPA(22:0/0:0); NAD; NADH; PA(22:0/i-24:0); Phosphate; TG(22:0/i-24:0/i-19:0); Water

## Summary
A triglyceride (TG, triacylglycerol, TAG, or triacylglyceride) is an ester derived from glycerol and three fatty acids. Triglycerides are the main constituents of body fat in humans and other animals, as well as vegetable fat. They are also present in the blood to enable the bidirectional transference of adipose fat and blood glucose from the liver, and are a major component of human skin oils. (Wikipedia) De novo biosynthesis of triglycerides is also known as the phosphatidic acid pathway, and it is mainly associated with the liver and adipose tissue. All membrane-localized enzymes are coloured dark green in the image. First, dihydroxyacetone phosphate (or glycerone phosphate) from glycolysis is used by the cytosolic enzyme glycerol-3-phosphate dehydrogenase [NAD(+)] to synthesize sn-glycerol 3-phosphate. Second, the mitochondrial outer membrane enzyme glycerol-3-phosphate acyltransferase esterifies an acyl-group to the sn-1 position of sn-glycerol 3-phosphate to form 1-acyl-sn-glycerol 3-phosphate (lysophosphatidic acid or LPA). The next three steps are localized to the endoplasmic reticulum membrane. The enzyme 1-acyl-sn-glycerol-3-phosphate acyltransferase converts LPA into phosphatidic acid (1,2-diacyl-sn-glycerol 3-phosphate) by esterifying an acyl-group to the sn-2 position of the glycerol backbone. Next, magnesium-dependent phosphatidate phosphatase catalyzes the conversion of phosphatidic acid into diacylglycerol. Last, the enzyme diacylglycerol O-acyltransferase synthesizes triacylglycerol from diacylglycerol and a fatty acyl-CoA.